One subsystem of AGORA2 Escherichia coli P0302308 12, a genome-scale metabolic model of Escherichia coli P0302308 12, version 2.01: 7 reactions and 8 genes.

- L-Arogenate + NAD+ <-> CO2 + NADH + L-tyrosine in the cytosol. Arogenate dehydrogenase (NAD+) (EC 1.3.1.43), encoded by 1116160.3.2804_10_23.peg.
- S-Adenosyl-L-methionine + NADPH + L-tyrosine <-> 5-Deoxyadenosine + H+ + Iminoglycine + L-methionine + NADP+ + p-Cresol in the cytosol. 2-iminoacetate synthase, encoded by 1116160.3.4362.peg.
- 2-Oxoglutarate + L-tyrosine <-> 3-(4-hydroxyphenyl)pyruvate + L-glutamate in the cytosol. Tyrosine Transaminase (EC 2.6.1.1, 2.6.1.5, 2.6.1.57, 2.6.1.9), encoded by 1116160.3.1092_21.peg or 1116160.3.2184_20.peg or 1116160.3.4433_16.peg.
- 3-(4-hydroxyphenyl)pyruvate + O2 -> CO2 + homogentisate in the cytosol. 4-Hydroxyphenylpyruvate:Oxygen Oxidoreductase (EC 1.13.11.27), encoded by ECP030230812_RS02550.
- NAD+ + Prephenate -> 3-(4-hydroxyphenyl)pyruvate + CO2 + NADH in the cytosol. prephenate dehydrogenase (EC 1.3.1.12), encoded by 1116160.3.2804_10_23.peg.
- NADP+ + Prephenate -> 3-(4-hydroxyphenyl)pyruvate + CO2 + NADPH in the cytosol. PrephenateNADP+ oxidoreductase(decarboxylating) (EC 1.3.1.13), encoded by ECP030230812_RS10900.
- H2O + O2 + Tyramine -> (4-hydroxyphenyl)acetaldehyde + Hydrogen peroxide + Ammonium in the cytosol. Tyramine:Oxygen Oxidoreductase (Deaminating) (Flavin-Containing) (Cytosol) (EC 1.4.3.21, 1.4.3.4, 1.4.9.2, 1.4.99.4), encoded by ECP030230812_RS16910.

Genes: 1116160.3.4362.peg, ECP030230812_RS02550, 1116160.3.2804_10_23.peg, ECP030230812_RS10900, ECP030230812_RS16910, 1116160.3.1092_21.peg, 1116160.3.2184_20.peg, 1116160.3.4433_16.peg

Subsystem: Tyrosine metabolism